One subsystem of Gut microbiome atlas model msp_0412, a genome-scale metabolic model of [Bacteroides] sp. CAG:144 (metagenomic species pangenome msp_0412): 17 reactions.
The model file names no subsystems; reactions are grouped by the subsystem or pathway that their identifiers have in BiGG, VMH, KEGG or MetaCyc, so a group may be only a fragment of its pathway.

1. (R)-Mevalonate:NAD+ oxidoreductase (CoA-acetylating), EC 1.1.1.88
   2 NAD + CoA + Mevalonic acid ⇌ 2 NADH + 2 H+ + HMG-CoA  (cytosol)

2. ATP:(R)-mevalonate 5-phosphotransferase, EC 2.7.1.36
   ATP + Mevalonic acid → ADP + 5-phosphomevalonate  (cytosol)

3. ATP:(R)-5-phosphomevalonate phosphotransferase, EC 2.7.4.2
   ATP + 5-phosphomevalonate ⇌ ADP + 5-diphosphomevalonate  (cytosol)

4. ATP:(R)-5-diphosphomevalonate carboxy-lyase (dehydrating), EC 4.1.1.33
   ATP + 5-diphosphomevalonate → ADP + Phosphate + CO2 + Isopentenyldiphosphate  (cytosol)

5. Isopentenyl-diphosphate delta3-delta2-isomerase, EC 5.3.3.2
   Isopentenyldiphosphate ⇌ DMAPP  (cytosol)

6. Dimethylallyl-diphosphate:isopentenyl-diphosphate, EC 2.5.1.1, 2.5.1.10, 2.5.1.29
   Isopentenyldiphosphate + DMAPP → PPi + Geranyldiphosphate  (cytosol)

7. Geranyl-diphosphate:isopentenyl-diphosphate geranyltrans-transferase, EC 2.5.1.1, 2.5.1.10, 2.5.1.29
   Isopentenyldiphosphate + Geranyldiphosphate → PPi + Farnesyldiphosphate  (cytosol)

8. trans,trans-Farnesyl-diphosphate:isopentenyl-diphosphate, EC 2.5.1.29
   Isopentenyldiphosphate + Farnesyldiphosphate → PPi + Geranylgeranyl diphosphate  (cytosol)

9. decaprenyl synthase, EC 2.5.1.91
   7 Isopentenyldiphosphate + Farnesyldiphosphate → 7 PPi + all trans Decaprenyl diphosphate  (cytosol)

10. di-trans,poly-cis-Decaprenyl-diphosphate:isopentenyl-diphosphate, EC 2.5.1.31
   7 Isopentenyldiphosphate + trans,trans,cis-Geranylgeranyl diphosphate → 7 PPi + Bactoprenyl diphosphate  (cytosol)

11. CTP: 2-C-Methyl-D-erythritol 4-phosphate cytidylyltransferase, EC 2.7.7.60
   CTP + 2-C-methyl-D-erythritol4-phosphate ⇌ PPi + 4--cytidine5-diphospho-2-C-methyl-D-erythritol  (cytosol)

12. ATP: 4-(Cytidine 5'-diphospho)-2-C-methyl-D-erythritol, EC 2.7.1.148
   ATP + 4--cytidine5-diphospho-2-C-methyl-D-erythritol ⇌ ADP + 2-phospho-4--cytidine5-diphospho-2-C-methyl-D-erythritol  (cytosol)

13. 2-Phospho-4-(cytidine 5'-diphospho)-2-C-methyl-D-erythritol, EC 4.6.1.12
   CMP + 2-C-methyl-D-erythritol2-4-cyclodiphosphate → 2-phospho-4--cytidine5-diphospho-2-C-methyl-D-erythritol  (cytosol)

14. 1-Deoxy-D-xylulose-5-phosphate isomeroreductase, EC 1.1.1.267
   NADP + 2-C-methyl-D-erythritol4-phosphate ⇌ NADPH + H+ + 1-deoxy-D-xylulose5-phosphate  (cytosol)

15. (E)-4-hydroxy-3-methylbut-2-en-1-yl-diphosphate:oxidized ferredoxinoxidoreductase (hydrating), EC 1.17.7.1
   2-C-methyl-D-erythritol2-4-cyclodiphosphate + 2 Reducedferredoxin ⇌ H2O + 1-Hydroxy-2-methyl-2-butenyl 4-diphosphate + 2 Oxidizedferredoxin  (cytosol)

16. isopentenyl-diphosphate:NAD(P)+ oxidoreductase, EC 1.17.1.2
   NADPH + H+ + 1-Hydroxy-2-methyl-2-butenyl 4-diphosphate → H2O + NADP + Isopentenyldiphosphate  (cytosol)

17. 1-hydroxy-2-methyl-2-(E)-butenyl 4-diphosphate reductase (dmpp), EC 1.17.1.2
   NADH + H+ + 1-Hydroxy-2-methyl-2-butenyl 4-diphosphate → H2O + NAD + DMAPP  (cytosol)

Subsystem: Terpenoid backbone biosynthesis